L-threonine degradation I in Pseudomonas putida KT2440
Subsystem of RA11 (SystemsBioinformatics/pub-data), a genome-scale metabolic model of Pseudomonas putida KT2440. It holds 3 reactions and 4 genes.

1. 2-iminobutanoate deaminase (RXN-15123)
   2-iminobutanoate + H+ + H2O => 2-oxobutanoate + ammonium  (system)
   Genes: PP_5303

2. threonine dehydratase;threonine deaminase (RXN-15122)
   L-threonine <=> (2Z)-2-aminobut-2-enoate + H+ + H2O  (system)
   Genes: PP_3446 or PP_5149

3. phosphate propanoyltransferase;phosphate propionyltransferase (PTAALT-RXN), EC 2.3.1.222
   propanoyl-CoA + phosphate <=> CoA + propanoyl phosphate  (system)
   Genes: PP_0774
   Evidence: PMID 17158662

Genes: PP_5303, PP_3446, PP_5149, PP_0774